# De Novo Triacylglycerol Biosynthesis TG(18:0/22:0/14:1(9Z)) (SMP0152238)

Organism: Bos taurus
Category: Metabolite Pathway / Metabolic
Propagated by homology from SMP0018351

## Description
A triglyceride (TG, triacylglycerol, TAG, or triacylglyceride) is an ester derived from glycerol and three fatty acids. Triglycerides are the main constituents of body fat in humans and other animals, as well as vegetable fat. They are also present in the blood to enable the bidirectional transference of adipose fat and blood glucose from the liver, and are a major component of human skin oils. (Wikipedia) De novo biosynthesis of triglycerides is also known as the phosphatidic acid pathway, and it is mainly associated with the liver and adipose tissue. All membrane-localized enzymes are coloured dark green in the image. First, dihydroxyacetone phosphate (or glycerone phosphate) from glycolysis is used by the cytosolic enzyme glycerol-3-phosphate dehydrogenase [NAD(+)] to synthesize sn-glycerol 3-phosphate. Second, the mitochondrial outer membrane enzyme glycerol-3-phosphate acyltransferase esterifies an acyl-group to the sn-1 position of sn-glycerol 3-phosphate to form 1-acyl-sn-glycerol 3-phosphate (lysophosphatidic acid or LPA). The next three steps are localized to the endoplasmic reticulum membrane. The enzyme 1-acyl-sn-glycerol-3-phosphate acyltransferase converts LPA into phosphatidic acid (1,2-diacyl-sn-glycerol 3-phosphate) by esterifying an acyl-group to the sn-2 position of the glycerol backbone. Next, magnesium-dependent phosphatidate phosphatase catalyzes the conversion of phosphatidic acid into diacylglycerol. Last, the enzyme diacylglycerol O-acyltransferase synthesizes triacylglycerol from diacylglycerol and a fatty acyl-CoA.

## Proteins
Glycerol-3-phosphate dehydrogenase [NAD(+)], cytoplasmic (GPD1, Q5EA88)

## Metabolites
Coenzyme A; DG(18:0/22:0/0:0); Dihydroxyacetone phosphate; Docosanoyl-CoA; Glycerol 3-phosphate; Hydrogen Ion; LysoPA(18:0/0:0); Myristoleoyl-CoA; NAD; NADH; PA(18:0/22:0); Phosphate; Stearoyl-CoA; TG(18:0/22:0/14:1(9Z)); Water

## Reactions among these elements
1. Dihydroxyacetone phosphate + NADH => Glycerol 3-phosphate + NAD; enzyme: Glycerol-3-phosphate dehydrogenase [NAD(+)], cytoplasmic (GPD1)
2. Stearoyl-CoA + Glycerol 3-phosphate => Coenzyme A + LysoPA(18:0/0:0); enzyme: Glycerol-3-phosphate acyltransferase (GNPAT), glycerol-3-phosphate acyltransferase
3. LysoPA(18:0/0:0) + Docosanoyl-CoA => Coenzyme A + PA(18:0/22:0); enzyme: 1-Acyl-sn-glycerol-3-phosphate acyltransferase (AGPAT1)
4. PA(18:0/22:0) + Water => DG(18:0/22:0/0:0) + Phosphate; enzyme: Phosphatidate phosphatase
5. DG(18:0/22:0/0:0) + Myristoleoyl-CoA => TG(18:0/22:0/14:1(9Z)) + Coenzyme A; enzyme: Diacylglycerol O-acyltransferase

## References
PMID 16305752, PMID 16276094, PMID 11860120, PMID 19393038, PMID 11827942, PMID 12077321